Metabolic pathways - Francisella tularensis subsp. tularensis WY96-3418 (part 3 of 5)
KEGG pathway ftw01100
Organism: Francisella tularensis subsp. tularensis WY96-3418 (Prokaryotes > Bacteria > other Gammaproteobacteria > Francisella)
Genes are placed on KEGG's reference pathway by orthology. The organism may not use every step.

## Tetrahydrofolate biosynthesis, GTP => THF (module M00126, partly present)
4. 2,5-Diamino-6-(5'-triphosphoryl-3',4'-trihydroxy-2'-oxopentyl)-amino-4-oxopyrimidine <=> 7,8-Dihydroneopterin 3'-triphosphate. 7,8-Dihydroneopterin 3'-triphosphate + H2O <=> 2,5-Diamino-6-(5'-triphosphoryl-3',4'-trihydroxy-2'-oxopentyl)-amino-4-oxopyrimidine (R04639, EC 3.5.4.16). Catalysed by GTP cyclohydrolase IA: FTW_0849.
5. 7,8-Dihydroneopterin 3'-triphosphate <=> Dihydroneopterin phosphate. Reaction R04638. No gene is listed for this step.
6. Dihydroneopterin phosphate <=> 7,8-Dihydroneopterin. Reaction R04621. No gene is listed for this step.
7. 7,8-Dihydroneopterin <=> 6-(Hydroxymethyl)-7,8-dihydropterin. 7,8-Dihydroneopterin <=> Glycolaldehyde + 6-(Hydroxymethyl)-7,8-dihydropterin (R03504, EC 4.1.2.25). Catalysed by 7,8-dihydroneopterin aldolase/epimerase/oxygenase: FTW_0837.
8. 6-(Hydroxymethyl)-7,8-dihydropterin <=> 6-Hydroxymethyl-7,8-dihydropterin diphosphate. ATP + 6-(Hydroxymethyl)-7,8-dihydropterin <=> AMP + 6-Hydroxymethyl-7,8-dihydropterin diphosphate (R03503, EC 2.7.6.3). Catalysed by 2-amino-4-hydroxy-6-hydroxymethyldihydropteridine diphosphokinase / dihydropteroate synthase: FTW_0836.
9. From the product of step 7: 6-(Hydroxymethyl)-7,8-dihydropterin <=> Dihydropteroate. 6-(Hydroxymethyl)-7,8-dihydropterin + 4-Aminobenzoate <=> Dihydropteroate + H2O (R03066, EC 2.5.1.15). Catalysed by 2-amino-4-hydroxy-6-hydroxymethyldihydropteridine diphosphokinase / dihydropteroate synthase: FTW_0836.
10. From the product of step 8: 6-Hydroxymethyl-7,8-dihydropterin diphosphate <=> Dihydropteroate. 6-Hydroxymethyl-7,8-dihydropterin diphosphate + 4-Aminobenzoate <=> Diphosphate + Dihydropteroate (R03067, EC 2.5.1.15). Catalysed by 2-amino-4-hydroxy-6-hydroxymethyldihydropteridine diphosphokinase / dihydropteroate synthase: FTW_0836.
11. Dihydropteroate <=> Dihydrofolate. ATP + Dihydropteroate + L-Glutamate <=> ADP + Orthophosphate + Dihydrofolate (R02237, EC 6.3.2.12, 6.3.2.17). Catalysed by dihydrofolate synthase / folylpolyglutamate synthase: folC (FTW_1705).
12. Dihydrofolate <=> Tetrahydrofolate. Tetrahydrofolate + NAD+ <=> Dihydrofolate + NADH + H+ (R00936, EC 1.5.1.3). Catalysed by dihydrofolate reductase: folA (FTW_1770). Alternatively: Tetrahydrofolate + NADP+ <=> Dihydrofolate + NADPH + H+ (R00939, EC 1.5.1.3). Catalysed by dihydrofolate reductase: folA.

## KDO2-lipid A biosynthesis, Raetz pathway, LpxL-LpxM type (module M00060, partly present)
1. UDP-N-acetyl-alpha-D-glucosamine <=> UDP-3-O-(3-hydroxytetradecanoyl)-N-acetylglucosamine. (3R)-3-Hydroxytetradecanoyl-[acyl-carrier protein] + UDP-N-acetyl-alpha-D-glucosamine <=> Acyl-carrier protein + UDP-3-O-(3-hydroxytetradecanoyl)-N-acetylglucosamine (R04567, EC 2.3.1.129). Catalysed by UDP-N-acetylglucosamine acyltransferase: lpxA (FTW_0357).
2. UDP-3-O-(3-hydroxytetradecanoyl)-N-acetylglucosamine <=> UDP-3-O-(3-hydroxytetradecanoyl)-D-glucosamine. UDP-3-O-(3-hydroxytetradecanoyl)-N-acetylglucosamine + H2O <=> UDP-3-O-(3-hydroxytetradecanoyl)-D-glucosamine + Acetate (R04587, EC 3.5.1.108). Catalysed by UDP-3-O-[3-hydroxymyristoyl] N-acetylglucosamine deacetylase: lpxC (FTW_1902).
3. UDP-3-O-(3-hydroxytetradecanoyl)-D-glucosamine <=> UDP-2,3-bis(3-hydroxytetradecanoyl)glucosamine. UDP-3-O-(3-hydroxytetradecanoyl)-D-glucosamine + (3R)-3-Hydroxytetradecanoyl-[acyl-carrier protein] <=> UDP-2,3-bis(3-hydroxytetradecanoyl)glucosamine + Acyl-carrier protein (R04550, EC 2.3.1.191). Catalysed by UDP-3-O-[3-hydroxymyristoyl] glucosamine N-acyltransferase: lpxD1 (FTW_0355), lpxD2 (FTW_1800).
4. UDP-2,3-bis(3-hydroxytetradecanoyl)glucosamine <=> Lipid X. UDP-2,3-bis(3-hydroxytetradecanoyl)glucosamine + H2O <=> UMP + Lipid X (R04549, EC 3.6.1.54). Catalysed by UDP-2,3-diacylglucosamine hydrolase: lpxH (FTW_1637).
5. UDP-2,3-bis(3-hydroxytetradecanoyl)glucosamine + Lipid X <=> Lipid A disaccharide. UDP-2,3-bis(3-hydroxytetradecanoyl)glucosamine + Lipid X <=> UDP + Lipid A disaccharide (R04606, EC 2.4.1.182). Catalysed by lipid-A-disaccharide synthase: lpxB (FTW_0358).
6. Lipid A disaccharide <=> 2,3,2'3'-Tetrakis(3-hydroxytetradecanoyl)-D-glucosaminyl-1,6-beta-D-glucosamine 1,4'-bisphosphate. ATP + Lipid A disaccharide <=> ADP + 2,3,2'3'-Tetrakis(3-hydroxytetradecanoyl)-D-glucosaminyl-1,6-beta-D-glucosamine 1,4'-bisphosphate (R04657, EC 2.7.1.130). Catalysed by tetraacyldisaccharide 4'-kinase: lpxK (FTW_0195).
7. 2,3,2'3'-Tetrakis(3-hydroxytetradecanoyl)-D-glucosaminyl-1,6-beta-D-glucosamine 1,4'-bisphosphate <=> 3-Deoxy-D-manno-octulosonyl-lipid IV(A). 2,3,2'3'-Tetrakis(3-hydroxytetradecanoyl)-D-glucosaminyl-1,6-beta-D-glucosamine 1,4'-bisphosphate + CMP-3-deoxy-D-manno-octulosonate <=> 3-Deoxy-D-manno-octulosonyl-lipid IV(A) + CMP (R04658, EC 2.4.99.12). Catalysed by 3-deoxy-D-manno-octulosonic-acid transferase: FTW_0366.
8. 3-Deoxy-D-manno-octulosonyl-lipid IV(A) <=> KDO2-lipid IVA. 3-Deoxy-D-manno-octulosonyl-lipid IV(A) + CMP-3-deoxy-D-manno-octulosonate <=> KDO2-lipid IVA + CMP (R05074, EC 2.4.99.13). Catalysed by 3-deoxy-D-manno-octulosonic-acid transferase: FTW_0366.
9. KDO2-lipid IVA <=> Lauroyl-KDO2-lipid IV(A). Dodecanoyl-[acyl-carrier protein] + KDO2-lipid IVA <=> Lauroyl-KDO2-lipid IV(A) + Acyl-carrier protein (R05146, EC 2.3.1.241). Catalysed by Kdo2-lipid IVA lauroyltransferase/acyltransferase: FTW_1857, FTW_1858.
10. Lauroyl-KDO2-lipid IV(A) <=> KDO2-lipid A. Reaction R05075. No gene is listed for this step.

## Glycolysis (Embden-Meyerhof pathway), glucose => pyruvate (module M00001, partly present)
1. alpha-D-Glucose <=> alpha-D-Glucose 6-phosphate. Reaction R01786 (glk, FTW_0827, FTW_2105), as in step 1 of module M00549.
2. alpha-D-Glucose 6-phosphate <=> D-Fructose 6-phosphate (R13199, EC 5.3.1.9). Catalysed by glucose-6-phosphate isomerase: pgi (FTW_1481).
3. D-Fructose 6-phosphate <=> D-Fructose 1,6-bisphosphate. Reaction R00756 or R05805. No gene is listed for this step.
4. D-Fructose 1,6-bisphosphate <=> Glycerone phosphate + D-Glyceraldehyde 3-phosphate. Reaction R01068 (fba), as in step 7 of module M00003.
5. Glycerone phosphate <=> D-Glyceraldehyde 3-phosphate. Reaction R01015 (tpiA), as in step 6 of module M00003.
6. D-Glyceraldehyde 3-phosphate <=> 3-Phospho-D-glyceroyl phosphate. Reaction R01061 (gapA), as in step 5 of module M00003.
7. 3-Phospho-D-glyceroyl phosphate <=> 3-Phospho-D-glycerate. Reaction R01512 (pgk), as in step 4 of module M00003.
8. 3-Phospho-D-glycerate <=> 2-Phospho-D-glycerate. Reaction R01518 (gpmI), as in step 3 of module M00003.
9. 2-Phospho-D-glycerate <=> Phosphoenolpyruvate. Reaction R00658 (eno), as in step 2 of module M00003.
10. Phosphoenolpyruvate <=> Pyruvate. ATP + Pyruvate <=> ADP + Phosphoenolpyruvate (R00200, EC 2.7.1.40). Catalysed by pyruvate kinase: pyk (FTW_0525).

## Heme biosynthesis, plants and bacteria, glutamate => heme (module M00121, partly present)
1. L-Glutamate <=> L-Glutamyl-tRNA(Glu). tRNA(Glu) + L-Glutamate + ATP <=> L-Glutamyl-tRNA(Glu) + Diphosphate + AMP (R05578, EC 6.1.1.17). Catalysed by glutamyl-tRNA synthetase: gltX (FTW_1778).
2. L-Glutamyl-tRNA(Glu) <=> (S)-4-Amino-5-oxopentanoate. L-Glutamyl-tRNA(Glu) + NADPH + H+ <=> (S)-4-Amino-5-oxopentanoate + tRNA(Glu) + NADP+ (R04109, EC 1.2.1.70). Catalysed by glutamyl-tRNA reductase: hemA (FTW_0258).
3. (S)-4-Amino-5-oxopentanoate <=> 5-Aminolevulinate. 5-Aminolevulinate <=> (S)-4-Amino-5-oxopentanoate (R02272, EC 5.4.3.8). Catalysed by glutamate-1-semialdehyde 2,1-aminomutase: hemL (FTW_0820).
4. 5-Aminolevulinate <=> Porphobilinogen. 2 5-Aminolevulinate <=> Porphobilinogen + 2 H2O (R00036, EC 4.2.1.24). Catalysed by porphobilinogen synthase: hemB (FTW_1608).
5. Porphobilinogen <=> Hydroxymethylbilane. 4 Porphobilinogen + H2O <=> Hydroxymethylbilane + 4 Ammonia (R00084, EC 2.5.1.61). Catalysed by hydroxymethylbilane synthase: hemC (FTW_1818).
6. Hydroxymethylbilane <=> Uroporphyrinogen III. Hydroxymethylbilane <=> Uroporphyrinogen III + H2O (R03165, EC 4.2.1.75). Catalysed by uroporphyrinogen-III synthase: FTW_0480.
7. Uroporphyrinogen III <=> Coproporphyrinogen III. Uroporphyrinogen III <=> Coproporphyrinogen III + 4 CO2 (R03197, EC 4.1.1.37). Catalysed by uroporphyrinogen decarboxylase: hemE (FTW_0123).
8. Coproporphyrinogen III <=> Protoporphyrinogen IX. Coproporphyrinogen III + Oxygen <=> Protoporphyrinogen IX + 2 CO2 + 2 H2O (R03220, EC 1.3.3.3). Catalysed by coproporphyrinogen III oxidase: hemF (FTW_0975).
9. Protoporphyrinogen IX <=> Protoporphyrin. Reaction R03222 or R09489 or R12605. No gene is listed for this step.
10. Protoporphyrin <=> Heme. Protoporphyrin + Fe2+ <=> Heme + 2 H+ (R00310, EC 4.98.1.1). Catalysed by protoporphyrin/coproporphyrin ferrochelatase: hemH (FTW_1172).

## Riboflavin biosynthesis, plants and bacteria, GTP => riboflavin/FMN/FAD (module M00125, partly present)
1. GTP <=> 2,5-Diamino-6-(5-phospho-D-ribosylamino)pyrimidin-4(3H)-one. GTP + 4 H2O <=> Formate + 2,5-Diamino-6-(5-phospho-D-ribosylamino)pyrimidin-4(3H)-one + 2 Orthophosphate (R00425, EC 3.5.4.25). Catalysed by 3,4-dihydroxy 2-butanone 4-phosphate synthase / GTP cyclohydrolase II: ribAB (FTW_1944).
2. 2,5-Diamino-6-(5-phospho-D-ribosylamino)pyrimidin-4(3H)-one <=> 5-Amino-6-(5'-phosphoribosylamino)uracil. 2,5-Diamino-6-(5-phospho-D-ribosylamino)pyrimidin-4(3H)-one + H2O <=> 5-Amino-6-(5'-phosphoribosylamino)uracil + Ammonia (R03459, EC 3.5.4.26). Catalysed by diaminohydroxyphosphoribosylaminopyrimidine deaminase / 5-amino-6-(5-phosphoribosylamino)uracil reductase: ribD (FTW_1946).
3. 5-Amino-6-(5'-phosphoribosylamino)uracil <=> 5-Amino-6-(5'-phospho-D-ribitylamino)uracil. 5-Amino-6-(5'-phospho-D-ribitylamino)uracil + NADP+ <=> 5-Amino-6-(5'-phosphoribosylamino)uracil + NADPH + H+ (R03458, EC 1.1.1.193). Catalysed by diaminohydroxyphosphoribosylaminopyrimidine deaminase / 5-amino-6-(5-phosphoribosylamino)uracil reductase: ribD.
4. 5-Amino-6-(5'-phospho-D-ribitylamino)uracil <=> 5-Amino-6-(1-D-ribitylamino)uracil. Reaction R07280. No gene is listed for this step.
5. New starting compound: D-Ribulose 5-phosphate <=> L-3,4-Dihydroxybutan-2-one 4-phosphate. D-Ribulose 5-phosphate <=> L-3,4-Dihydroxybutan-2-one 4-phosphate + Formate (R07281, EC 4.1.99.12). Catalysed by 3,4-dihydroxy 2-butanone 4-phosphate synthase / GTP cyclohydrolase II: ribAB.
6. 5-Amino-6-(1-D-ribitylamino)uracil + L-3,4-Dihydroxybutan-2-one 4-phosphate <=> 6,7-Dimethyl-8-(D-ribityl)lumazine. 5-Amino-6-(1-D-ribitylamino)uracil + L-3,4-Dihydroxybutan-2-one 4-phosphate <=> 6,7-Dimethyl-8-(D-ribityl)lumazine + 2 H2O + Orthophosphate (R04457, EC 2.5.1.78). Catalysed by 6,7-dimethyl-8-ribityllumazine synthase: ribH (FTW_1943).
7. 6,7-Dimethyl-8-(D-ribityl)lumazine <=> Riboflavin. 2 6,7-Dimethyl-8-(D-ribityl)lumazine <=> Riboflavin + 5-Amino-6-(1-D-ribitylamino)uracil (R00066, EC 2.5.1.9). Catalysed by riboflavin synthase: ribE (FTW_1945).
8. Riboflavin <=> FMN. ATP + Riboflavin <=> ADP + FMN (R00549, EC 2.7.1.26). Catalysed by riboflavin kinase / FMN adenylyltransferase: ribF (FTW_1263).
9. FMN <=> FAD. ATP + FMN <=> Diphosphate + FAD (R00161, EC 2.7.7.2). Catalysed by riboflavin kinase / FMN adenylyltransferase: ribF.

## Ubiquinone biosynthesis, prokaryotes, chorismate (+ polyprenyl-PP) => ubiquinol (module M00117, partly present)
1. Chorismate <=> 4-Hydroxybenzoate. 4-Hydroxybenzoate + Pyruvate <=> Chorismate (R01302, EC 4.1.3.40). Catalysed by chorismate lyase: FTW_1327.
2. 4-Hydroxybenzoate + all-trans-Polyprenyl diphosphate <=> 4-Hydroxy-3-polyprenylbenzoate. all-trans-Polyprenyl diphosphate + 4-Hydroxybenzoate <=> 4-Hydroxy-3-polyprenylbenzoate + Diphosphate (R05000, EC 2.5.1.39). Catalysed by 4-hydroxybenzoate polyprenyltransferase: ubiA (FTW_1328).
3. 4-Hydroxy-3-polyprenylbenzoate <=> 2-Polyprenylphenol. Reaction R04985. No gene is listed for this step.
4. 2-Polyprenylphenol <=> 2-Polyprenyl-6-hydroxyphenol. 2-Polyprenylphenol + NADPH + H+ + Oxygen <=> 2-Polyprenyl-6-hydroxyphenol + NADP+ + H2O (R08768, EC 1.14.13.240). Catalysed by 2-polyprenylphenol 6-hydroxylase: FTW_0729.
5. 2-Polyprenyl-6-hydroxyphenol <=> 2-Polyprenyl-6-methoxyphenol. 2-Polyprenyl-6-hydroxyphenol + S-Adenosyl-L-methionine <=> 2-Polyprenyl-6-methoxyphenol + S-Adenosyl-L-homocysteine (R08769, EC 2.1.1.222). Catalysed by 2-polyprenyl-6-hydroxyphenyl methylase / 3-demethylubiquinone-9 3-methyltransferase: ubiG (FTW_0310).
6. 2-Polyprenyl-6-methoxyphenol <=> 2-Methoxy-6-all-trans-polyprenyl-1,4-benzoquinol. 2-Polyprenyl-6-methoxyphenol + Oxygen <=> 2-Methoxy-6-all-trans-polyprenyl-1,4-benzoquinol + H2O (R12658, EC 1.14.13.-). Catalysed by 2-octaprenyl-6-methoxyphenol hydroxylase: FTW_0728.
7. 2-Methoxy-6-all-trans-polyprenyl-1,4-benzoquinol <=> 5-Methoxy-2-methyl-3-(all-trans-polyprenyl)benzene-1,4-diol. S-Adenosyl-L-methionine + 2-Methoxy-6-all-trans-polyprenyl-1,4-benzoquinol <=> S-Adenosyl-L-homocysteine + 5-Methoxy-2-methyl-3-(all-trans-polyprenyl)benzene-1,4-diol (R09737, EC 2.1.1.201). Catalysed by demethylmenaquinone methyltransferase / 2-methoxy-6-polyprenyl-1,4-benzoquinol methylase: ubiE (FTW_0751).
8. 5-Methoxy-2-methyl-3-(all-trans-polyprenyl)benzene-1,4-diol <=> 3-Demethylubiquinol. 5-Methoxy-2-methyl-3-(all-trans-polyprenyl)benzene-1,4-diol + Reduced acceptor + Oxygen <=> 3-Demethylubiquinol + Acceptor + H2O (R12067, EC 1.14.99.60). Catalysed by 3-demethoxyubiquinol 3-hydroxylase: FTW_1005.
9. 3-Demethylubiquinol <=> Ubiquinol. S-Adenosyl-L-methionine + 3-Demethylubiquinol <=> S-Adenosyl-L-homocysteine + Ubiquinol (R12657, EC 2.1.1.64). Catalysed by 2-polyprenyl-6-hydroxyphenyl methylase / 3-demethylubiquinone-9 3-methyltransferase: ubiG.

## C5 isoprenoid biosynthesis, non-mevalonate pathway (module M00096, partly present)
1. D-Glyceraldehyde 3-phosphate + Pyruvate <=> 1-Deoxy-D-xylulose 5-phosphate. Pyruvate + D-Glyceraldehyde 3-phosphate <=> 1-Deoxy-D-xylulose 5-phosphate + CO2 (R05636, EC 2.2.1.7). Catalysed by 1-deoxy-D-xylulose-5-phosphate synthase: dxs (FTW_0925).
2. 1-Deoxy-D-xylulose 5-phosphate <=> 2-C-Methyl-D-erythritol 4-phosphate. 2-C-Methyl-D-erythritol 4-phosphate + NADP+ <=> 1-Deoxy-D-xylulose 5-phosphate + NADPH + H+ (R05688, EC 1.1.1.267). Catalysed by 1-deoxy-D-xylulose-5-phosphate reductoisomerase: dxr (FTW_0352).
3. 2-C-Methyl-D-erythritol 4-phosphate <=> 4-(Cytidine 5'-diphospho)-2-C-methyl-D-erythritol. 2-C-Methyl-D-erythritol 4-phosphate + CTP <=> 4-(Cytidine 5'-diphospho)-2-C-methyl-D-erythritol + Diphosphate (R05633, EC 2.7.7.60). Catalysed by 2-C-methyl-D-erythritol 4-phosphate cytidylyltransferase: ispD (FTW_1530).
4. 4-(Cytidine 5'-diphospho)-2-C-methyl-D-erythritol <=> 2-Phospho-4-(cytidine 5'-diphospho)-2-C-methyl-D-erythritol. 4-(Cytidine 5'-diphospho)-2-C-methyl-D-erythritol + ATP <=> 2-Phospho-4-(cytidine 5'-diphospho)-2-C-methyl-D-erythritol + ADP (R05634, EC 2.7.1.148). Catalysed by 4-diphosphocytidyl-2-C-methyl-D-erythritol kinase: ispE (FTW_1830).
5. 2-Phospho-4-(cytidine 5'-diphospho)-2-C-methyl-D-erythritol <=> 2-C-Methyl-D-erythritol 2,4-cyclodiphosphate. 2-Phospho-4-(cytidine 5'-diphospho)-2-C-methyl-D-erythritol <=> 2-C-Methyl-D-erythritol 2,4-cyclodiphosphate + CMP (R05637, EC 4.6.1.12). Catalysed by 2-C-methyl-D-erythritol 2,4-cyclodiphosphate synthase: ispF (FTW_1161).
6. 2-C-Methyl-D-erythritol 2,4-cyclodiphosphate <=> 1-Hydroxy-2-methyl-2-butenyl 4-diphosphate. 2-C-Methyl-D-erythritol 2,4-cyclodiphosphate + 2 Reduced ferredoxin <=> 1-Hydroxy-2-methyl-2-butenyl 4-diphosphate + H2O + 2 Oxidized ferredoxin (R08689, EC 1.17.7.1). Catalysed by (E)-4-hydroxy-3-methylbut-2-enyl-diphosphate synthase: ispG (FTW_1121). Alternatively: 1-Hydroxy-2-methyl-2-butenyl 4-diphosphate + H2O + Oxidized flavodoxin <=> 2-C-Methyl-D-erythritol 2,4-cyclodiphosphate + Reduced flavodoxin (R10859, EC 1.17.7.3). Catalysed by (E)-4-hydroxy-3-methylbut-2-enyl-diphosphate synthase: ispG.
7. 1-Hydroxy-2-methyl-2-butenyl 4-diphosphate <=> Isopentenyl diphosphate. 1-Hydroxy-2-methyl-2-butenyl 4-diphosphate + 2 Reduced ferredoxin + 2 H+ <=> Isopentenyl diphosphate + 2 Oxidized ferredoxin + H2O (R05884, EC 1.17.7.4). Catalysed by 4-hydroxy-3-methylbut-2-en-1-yl diphosphate reductase: ispH (FTW_1353).
8. Isopentenyl diphosphate <=> Dimethylallyl diphosphate. Reaction R01123. No gene is listed for this step.

## De novo pyrimidine biosynthesis, glutamine (+ PRPP) => UMP (module M00051, partly present)
1. L-Glutamine <=> Carbamoyl phosphate. 2 ATP + L-Glutamine + HCO3- + H2O <=> 2 ADP + Orthophosphate + L-Glutamate + Carbamoyl phosphate (R00575, EC 6.3.5.5). Catalysed by carbamoyl-phosphate synthase large subunit: carB (FTW_1955); carbamoyl-phosphate synthase small subunit: carA (FTW_1956).
2. Carbamoyl phosphate <=> N-Carbamoyl-L-aspartate. Carbamoyl phosphate + L-Aspartate <=> Orthophosphate + N-Carbamoyl-L-aspartate (R01397, EC 2.1.3.2). Catalysed by aspartate carbamoyltransferase catalytic subunit: pyrB (FTW_1954).
3. N-Carbamoyl-L-aspartate <=> (S)-Dihydroorotate. (S)-Dihydroorotate + H2O <=> N-Carbamoyl-L-aspartate (R01993, EC 3.5.2.3). Catalysed by dihydroorotase: FTW_1960.
4. (S)-Dihydroorotate <=> Orotate. (S)-Dihydroorotate + Quinone <=> Orotate + Hydroquinone (R01868, EC 1.3.5.2). Catalysed by dihydroorotate dehydrogenase: FTW_1974.
5. Orotate + 5-Phospho-alpha-D-ribose 1-diphosphate <=> Orotidine 5'-phosphate. Orotidine 5'-phosphate + Diphosphate <=> Orotate + 5-Phospho-alpha-D-ribose 1-diphosphate (R01870, EC 2.4.2.10). Catalysed by orotate phosphoribosyltransferase: pyrE (FTW_1636).
6. Orotidine 5'-phosphate <=> UMP. Orotidine 5'-phosphate <=> UMP + CO2 (R00965, EC 4.1.1.23). Catalysed by orotidine-5'-phosphate decarboxylase: pyrF (FTW_1973).

## NAD biosynthesis, aspartate => quinolinate => NAD (module M00115, partly present)
1. L-Aspartate <=> Iminoaspartate. L-Aspartate + Oxygen <=> Iminoaspartate + Hydrogen peroxide (R00481, EC 1.4.3.16). Catalysed by L-aspartate oxidase: nadB (FTW_0631).
2. Iminoaspartate <=> Quinolinate. Quinolinate + 2 H2O + Orthophosphate <=> Iminoaspartate + Glycerone phosphate (R04292, EC 2.5.1.72). Catalysed by quinolinate synthase: nadA (FTW_0629).
3. Quinolinate <=> Nicotinate D-ribonucleotide. Nicotinate D-ribonucleotide + Diphosphate + CO2 <=> Quinolinate + 5-Phospho-alpha-D-ribose 1-diphosphate (R03348, EC 2.4.2.19). Catalysed by nicotinate-nucleotide pyrophosphorylase (carboxylating): nadC (FTW_0630).
4. Nicotinate D-ribonucleotide <=> Deamino-NAD+. ATP + Nicotinate D-ribonucleotide <=> Diphosphate + Deamino-NAD+ (R03005, EC 2.7.7.1). Catalysed by bifunctional NMN adenylyltransferase/nudix hydrolase: FTW_1688.
5. Deamino-NAD+ <=> NAD+. ATP + Deamino-NAD+ + Ammonia <=> AMP + Diphosphate + NAD+ (R00189, EC 6.3.1.5). Catalysed by NAD+ synthase: nadE (FTW_0685).

## Pantothenate biosynthesis, valine/L-aspartate => pantothenate (module M00119, partly present)
1. L-Valine <=> 3-Methyl-2-oxobutanoic acid. Reaction R01214 (ilvE), as in step 5 of module M00019.
2. 3-Methyl-2-oxobutanoic acid <=> 2-Dehydropantoate. 5,10-Methylenetetrahydrofolate + 3-Methyl-2-oxobutanoic acid + H2O <=> Tetrahydrofolate + 2-Dehydropantoate (R01226, EC 2.1.2.11). Catalysed by 3-methyl-2-oxobutanoate hydroxymethyltransferase: panB (FTW_0499).
3. 2-Dehydropantoate <=> (R)-Pantoate. (R)-Pantoate + NADP+ <=> 2-Dehydropantoate + NADPH + H+ (R02472, EC 1.1.1.169). Catalysed by 2-dehydropantoate 2-reductase: FTW_0500.
4. New starting compound: L-Aspartate <=> beta-Alanine. L-Aspartate <=> beta-Alanine + CO2 (R00489, EC 4.1.1.11, 4.1.1.15). Catalysed by aspartate 1-decarboxylase: panD (FTW_0497); glutamate decarboxylase: FTW_0076.
5. (R)-Pantoate + beta-Alanine <=> Pantothenate. ATP + (R)-Pantoate + beta-Alanine <=> AMP + Diphosphate + Pantothenate (R02473, EC 6.3.2.1). Catalysed by pantoate--beta-alanine ligase: panC (FTW_0498).

## Phenylalanine biosynthesis, chorismate => phenylpyruvate => phenylalanine (module M00024, partly present)
1. Chorismate <=> Prephenate (R01715, EC 5.4.99.5). Catalysed by chorismate mutase: aroH (FTW_1352).
2. Prephenate <=> Phenylpyruvate. Prephenate <=> Phenylpyruvate + H2O + CO2 (R01373, EC 4.2.1.51, 4.2.1.91). Catalysed by cyclohexadienyl dehydratase: pheC (FTW_1809); prephenate dehydratase: pheA (FTW_1436).
3. Phenylpyruvate <=> L-Phenylalanine. L-Phenylalanine + 2-Oxoglutarate <=> Phenylpyruvate + L-Glutamate (R00694, EC 2.6.1.1). Catalysed by aspartate aminotransferase: FTW_1208, FTW_1295.

## C1-unit interconversion, prokaryotes (module M00140, partly present)
1. Tetrahydrofolate <=> 5,10-Methylenetetrahydrofolate. 5,10-Methylenetetrahydrofolate + Glycine + H2O <=> Tetrahydrofolate + L-Serine (R00945, EC 2.1.2.1). Catalysed by glycine hydroxymethyltransferase: glyA (FTW_0703).
2. 5,10-Methylenetetrahydrofolate <=> 5,10-Methenyltetrahydrofolate. 5,10-Methylenetetrahydrofolate + NADP+ <=> 5,10-Methenyltetrahydrofolate + NADPH (R01220, EC 1.5.1.5). Catalysed by methylenetetrahydrofolate dehydrogenase (NADP+) / methenyltetrahydrofolate cyclohydrolase: folD (FTW_1287).
3. 5,10-Methenyltetrahydrofolate <=> 10-Formyltetrahydrofolate. 5,10-Methenyltetrahydrofolate + H2O <=> 10-Formyltetrahydrofolate + H+ (R01655, EC 3.5.4.9). Catalysed by methylenetetrahydrofolate dehydrogenase (NADP+) / methenyltetrahydrofolate cyclohydrolase: folD.
4. 10-Formyltetrahydrofolate <=> Tetrahydrofolate. Reaction R00943. No gene is listed for this step.

## C10-C20 isoprenoid biosynthesis, bacteria (module M00364, partly present)
1. Dimethylallyl diphosphate + Isopentenyl diphosphate <=> Geranyl diphosphate. Dimethylallyl diphosphate + Isopentenyl diphosphate <=> Diphosphate + Geranyl diphosphate (R01658, EC 2.5.1.1). Catalysed by farnesyl diphosphate synthase: FTW_0365.
2. Geranyl diphosphate + Isopentenyl diphosphate <=> trans,trans-Farnesyl diphosphate. Geranyl diphosphate + Isopentenyl diphosphate <=> Diphosphate + trans,trans-Farnesyl diphosphate (R02003, EC 2.5.1.10). Catalysed by farnesyl diphosphate synthase: FTW_0365.
3. trans,trans-Farnesyl diphosphate + Isopentenyl diphosphate <=> Geranylgeranyl diphosphate. Reaction R02061. No gene is listed for this step.

## Polyamine biosynthesis, arginine => agmatine => putrescine => spermidine (module M00133, partly present)
1. L-Arginine <=> Agmatine. Reaction R00566. No gene is listed for this step.
2. Agmatine <=> Putrescine. Reaction R01157. No gene is listed for this step.
3. New starting compound: S-Adenosyl-L-methionine <=> S-Adenosylmethioninamine. S-Adenosyl-L-methionine + H+ <=> S-Adenosylmethioninamine + CO2 (R00178, EC 4.1.1.50). Catalysed by S-adenosylmethionine decarboxylase: FTW_1644.
4. S-Adenosylmethioninamine + Putrescine <=> Spermidine. S-Adenosylmethioninamine + Putrescine <=> 5'-Methylthioadenosine + Spermidine (R01920, EC 2.5.1.16). Catalysed by spermidine synthase: speE (FTW_1643).

## dTDP-L-Rha biosynthesis, Glc-1P => dTDP-L-Rha (module M00793, partly present)
1. D-Glucose 1-phosphate <=> dTDP-glucose. dTTP + D-Glucose 1-phosphate <=> Diphosphate + dTDP-glucose (R02328, EC 2.7.7.24). Catalysed by glucose-1-phosphate thymidylyltransferase: wbtL (FTW_0424).
2. dTDP-glucose <=> dTDP-4-oxo-6-deoxy-D-glucose. dTDP-glucose <=> dTDP-4-oxo-6-deoxy-D-glucose + H2O (R06513, EC 4.2.1.46). Catalysed by dTDP-glucose 4,6-dehydratase: wbtM (FTW_0426).
3. dTDP-4-oxo-6-deoxy-D-glucose <=> dTDP-4-dehydro-beta-L-rhamnose. Reaction R06514. No gene is listed for this step.
4. dTDP-4-dehydro-beta-L-rhamnose <=> dTDP-L-rhamnose. Reaction R02777. No gene is listed for this step.

## Further reactions
3-Oxo-OPC8-CoA <=> OPC6-CoA. OPC6-CoA + Acetyl-CoA <=> CoA + 3-Oxo-OPC8-CoA (R07891, EC 2.3.1.16). Catalysed by acetyl-CoA acyltransferase: FTW_0400.
3-Oxo-OPC6-CoA <=> OPC4-CoA. OPC4-CoA + Acetyl-CoA <=> CoA + 3-Oxo-OPC6-CoA (R07895, EC 2.3.1.16). Catalysed by acetyl-CoA acyltransferase: FTW_0400.
3-Oxo-OPC4-CoA <=> (+)-7-Isojasmonic acid CoA. (+)-7-Isojasmonic acid CoA + Acetyl-CoA <=> CoA + 3-Oxo-OPC4-CoA (R07899, EC 2.3.1.16). Catalysed by acetyl-CoA acyltransferase: FTW_0400.
Pyruvate <=> Phosphoenolpyruvate. ATP + Pyruvate + Orthophosphate <=> AMP + Phosphoenolpyruvate + Diphosphate (R00206, EC 2.7.9.1). Catalysed by pyruvate, orthophosphate dikinase: ppdK (FTW_1867).
2-Oxoglutarate <=> L-Glutamate. L-Glutamate + NADP+ + H2O <=> 2-Oxoglutarate + Ammonia + NADPH + H+ (R00248, EC 1.4.1.4). Catalysed by glutamate dehydrogenase (NADP+): FTW_0766.
D-Erythrose 4-phosphate + Glycerone phosphate <=> Sedoheptulose 1,7-bisphosphate. Sedoheptulose 1,7-bisphosphate <=> Glycerone phosphate + D-Erythrose 4-phosphate (R01829, EC 4.1.2.13). Catalysed by fructose-bisphosphate aldolase, class II: fba.
L-Methionine <=> S-Adenosyl-L-methionine. Orthophosphate + Diphosphate + S-Adenosyl-L-methionine <=> ATP + L-Methionine + H2O (R00177, EC 2.5.1.6). Catalysed by S-adenosylmethionine synthetase: metK (FTW_0239).
5'-Methylthioadenosine <=> 5-Methylthio-D-ribose. 5'-Methylthioadenosine + H2O <=> Adenine + 5-Methylthio-D-ribose (R01401, EC 3.2.2.9). Catalysed by adenosylhomocysteine/aminodeoxyfutalosine nucleosidase: mtnN (FTW_1677).
5'-Methylthioadenosine <=> S-Methyl-5-thio-D-ribose 1-phosphate. 5'-Methylthioadenosine + Orthophosphate <=> Adenine + S-Methyl-5-thio-D-ribose 1-phosphate (R01402, EC 2.4.2.28). Catalysed by purine-nucleoside/S-methyl-5'-thioadenosine phosphorylase / adenosine deaminase: FTW_1120.
L-2-Aminoadipate 6-semialdehyde <=> L-2-Aminoadipate (R13037). Catalysed by L-aminoadipate-semialdehyde dehydrogenase: FTW_0988.
alpha-D-Glucose 6-phosphate <=> beta-D-Glucose 6-phosphate (R02739, EC 5.3.1.9). Catalysed by glucose-6-phosphate isomerase: pgi.
2-Phosphoglycolate <=> Glycolate. 2-Phosphoglycolate + H2O <=> Glycolate + Orthophosphate (R01334, EC 3.1.3.18). Catalysed by phosphoglycolate phosphatase: gph (FTW_1578).
Uridine <=> alpha-D-Ribose 1-phosphate. Uridine + Orthophosphate <=> Uracil + alpha-D-Ribose 1-phosphate (R01876, EC 2.4.2.3). Catalysed by uridine phosphorylase: FTW_1492.
Guanosine <=> alpha-D-Ribose 1-phosphate. Guanosine + Orthophosphate <=> Guanine + alpha-D-Ribose 1-phosphate (R02147, EC 2.4.2.1). Catalysed by purine-nucleoside phosphorylase: deoD (FTW_1473); purine-nucleoside/S-methyl-5'-thioadenosine phosphorylase / adenosine deaminase: FTW_1120.
Demethylmenaquinol <=> Menaquinol. Demethylmenaquinol + S-Adenosyl-L-methionine <=> Menaquinol + S-Adenosyl-L-homocysteine (R09736, EC 2.1.1.163). Catalysed by demethylmenaquinone methyltransferase / 2-methoxy-6-polyprenyl-1,4-benzoquinol methylase: ubiE.
meso-2,6-Diaminoheptanedioate <=> L-Lysine. meso-2,6-Diaminoheptanedioate <=> L-Lysine + CO2 (R00451, EC 4.1.1.20). Catalysed by diaminopimelate decarboxylase: figC (FTW_0102), lysA (FTW_0770).
3-Oxoadipyl-CoA <=> Succinyl-CoA. Succinyl-CoA + Acetyl-CoA <=> CoA + 3-Oxoadipyl-CoA (R00829, EC 2.3.1.16). Catalysed by acetyl-CoA acyltransferase: FTW_0400.
Coproporphyrin III <=> Fe-coproporphyrin III. Fe-coproporphyrin III + 2 H+ <=> Coproporphyrin III + Fe2+ (R11329, EC 4.99.1.9). Catalysed by protoporphyrin/coproporphyrin ferrochelatase: hemH.
(Z)-But-2-ene-1,2,3-tricarboxylate <=> (2S,3R)-3-Hydroxybutane-1,2,3-tricarboxylate. (2S,3R)-3-Hydroxybutane-1,2,3-tricarboxylate <=> (Z)-But-2-ene-1,2,3-tricarboxylate + H2O (R04425, EC 4.2.1.99). Catalysed by aconitate hydratase A / 2-methylisocitrate dehydratase: acnA.
